947 (emmaatlls/git_repository_emma): Xylan Metabolism
Organism: an organism or community that the file does not name
5 reactions and 5 genes.
The model file names no subsystems; reactions are grouped by the subsystem or pathway that their identifiers have in BiGG, VMH, KEGG or MetaCyc, so a group may be only a fragment of its pathway.

1. Alpha-glucuronidase, de-branching xylan (GLCURS1)
   H2O + Xylan (4 backbone units, 1 glcur side chain) <=> D-Glucuronate + Xylotetraose  (cytosol)
   Genes: BCAAOG_02154

2. Exo-xylosidase (XYLOS1)
   3 H2O + Xylotetraose <=> 4 D-Xylose  (cytosol)
   Genes: BCAAOG_00923 or BCAAOG_02153

3. Exo-xylosidase (XYLOS2)
   2 H2O + Xylotriose <=> 3 D-Xylose  (cytosol)
   Genes: BCAAOG_00923 or BCAAOG_02153

4. Exo-xylosidase (XYLOS3)
   H2O + Xylobiose <=> 2 D-Xylose  (cytosol)
   Genes: BCAAOG_00923 or BCAAOG_02153

5. Xylanase (endo-acting) (extracellular) (XYLe)
   H2O + Xylan (8 backbone units, 2 glcur side chain) => 2 Xylan (4 backbone units, 1 glcur side chain)  (extracellular space)
   Genes: BCAAOG_02151 or BCAAOG_02603